Purine metabolism (De novo) in an organism or community that the file does not name
Subsystem of SRR9222088.asm1 (Gibbons-Lab/2021_microbiome_course_data), a genome-scale metabolic model of an organism or community that the file does not name. It holds 3 reactions and 4 genes.
The model file names no subsystems; reactions are grouped by the subsystem or pathway that their identifiers have in BiGG, VMH, KEGG or MetaCyc, so a group may be only a fragment of its pathway.

1. Phosphoribosylamine---glycine ligase (PPRGL), EC 6.3.4.13
   ATP + Glycine + 5-Phospho-beta-D-ribosylamine <=> ADP + N1-(5-Phospho-D-ribosyl)glycinamide + H+ + Phosphate  (cytosol)
   Genes: k141_31_17

2. Phosphoribosylformylglycinamidine cyclo-ligase (PRFGCL), EC 6.3.3.1
   ATP + 2-(Formamido)-N1-(5-phospho-D-ribosyl)acetamidine => ADP + 5-amino-1-(5-phospho-D-ribosyl)imidazole + Phosphate + H+  (cytosol)
   Genes: k141_44_36

3. Phosphoribosylaminoimidazole carboxylase  ATP dependent (AIRC1)
   5-amino-1-(5-phospho-D-ribosyl)imidazole + ATP + CO2 + H2O => 5-amino-1-(5-phospho-D-ribosyl)imidazole-4-carboxylate + ADP + 2 H+ + Phosphate  (cytosol)
   Genes: k141_167_30 and k141_167_31

Genes: k141_167_30, k141_167_31, k141_31_17, k141_44_36